# Cardiolipin Biosynthesis CL(18:1(9Z)/18:1(11Z)/18:2(9Z,12Z)/22:6(4Z,7Z,10Z,13Z,16Z,19Z)) (SMP0070896, PW071912)

Organism: Mus musculus
Category: Metabolic

## Description
Cardiolipin (CL) is an important component of the inner mitochondrial membrane where it constitutes about 20% of the total lipid composition. It is essential for the optimal function of numerous enzymes that are involved in mitochondrial energy metabolism (Wikipedia). Cardiolipin biosynthesis occurs mainly in the mitochondria, but there also exists an alternative synthesis route for CDP-diacylglycerol that takes place in the endoplasmic reticulum. This second route may supplement this pathway. All membrane-localized enzymes are coloured dark green in the image. First, dihydroxyacetone phosphate (or glycerone phosphate) from glycolysis is used by the cytosolic enzyme glycerol-3-phosphate dehydrogenase [NAD(+)] to synthesize sn-glycerol 3-phosphate. Second, the mitochondrial outer membrane enzyme glycerol-3-phosphate acyltransferase esterifies an acyl-group to the sn-1 position of sn-glycerol 3-phosphate to form 1-acyl-sn-glycerol 3-phosphate (lysophosphatidic acid or LPA). Third, the enzyme 1-acyl-sn-glycerol-3-phosphate acyltransferase converts LPA into phosphatidic acid (PA or 1,2-diacyl-sn-glycerol 3-phosphate) by esterifying an acyl-group to the sn-2 position of the glycerol backbone. PA is then transferred to the inner mitochondrial membrane to continue cardiolipin synthesis. Fourth, magnesium-dependent phosphatidate cytidylyltransferase catalyzes the conversion of PA into CDP-diacylglycerol. Fifth, CDP-diacylglycerol--glycerol-3-phosphate 3-phosphatidyltransferase synthesizes phosphatidylglycerophosphate (PGP). Sixth, phosphatidylglycerophosphatase and protein-tyrosine phosphatase dephosphorylates PGP to form phosphatidylglycerol (PG). Last, cardiolipin synthase catalyzes the synthesis of cardiolipin by transferring a phosphatidyl group from a second CDP-diacylglycerol to PG. It requires a divalent metal cation cofactor.

## Steps
1. NADH + Dihydroxyacetone phosphate + Hydrogen Ion => NAD + Glycerol 3-phosphate; catalysed by Glycerol-3-phosphate dehydrogenase [NAD(+)], cytoplasmic (Gpd1)
2. Oleoyl-CoA + Glycerol 3-phosphate => Coenzyme A + LPA(18:1(9Z)/0:0); catalysed by Glycerol-3-phosphate acyltransferase 1, mitochondrial (Gpam)
3. LPA(18:1(9Z)/0:0) + cis-Vaccenoyl-CoA => Coenzyme A + PA(18:1(9Z)/18:1(11Z)); catalysed by 1-acyl-sn-glycerol-3-phosphate acyltransferase epsilon (Agpat5)
4. Transport: PA(18:1(9Z)/18:1(11Z)) [Mitochondrial Outer Membrane] => PA(18:1(9Z)/18:1(11Z)) [Mitochondrial Inner Membrane]
5. Cytidine triphosphate + PA(18:1(9Z)/18:1(11Z)) => CDP-DG(18:1(9Z)/18:1(11Z)) + Pyrophosphate; catalysed by Phosphatidate cytidylyltransferase 2 (Cds2); EC 2.7.7.41
6. CDP-DG(18:1(9Z)/18:1(11Z)) + Glycerol 3-phosphate => Cytidine monophosphate + PGP(18:1(9Z)/18:1(11Z)); catalysed by CDP-diacylglycerol--glycerol-3-phosphate 3-phosphatidyltransferase, mitochondrial (Pgs1); EC 2.7.8.5
7. Water + PGP(18:1(9Z)/18:1(11Z)) => PG(18:1(9Z)/18:1(11Z)) + Phosphate; catalysed by Phosphatidylglycerophosphatase and protein-tyrosine phosphatase 1 (Ptpmt1)
8. PG(18:1(9Z)/18:1(11Z)) + CDP-DG(18:2(9Z,12Z)/22:6(4Z,7Z,10Z,13Z,16Z,19Z)) => Cytidine monophosphate + CL(18:1(9Z)/18:1(11Z)/18:2(9Z,12Z)/22:6(4Z,7Z,10Z,13Z,16Z,19Z)); catalysed by Cardiolipin synthase (CMP-forming) (Crls1)

## Linked pathways
Glycolysis via Dihydroxyacetone phosphate

## Proteins
Glycerol-3-phosphate acyltransferase 1, mitochondrial (Gpam, Q61586); Phosphatidylglycerophosphatase and protein-tyrosine phosphatase 1 (Ptpmt1, Q66GT5); CDP-diacylglycerol--glycerol-3-phosphate 3-phosphatidyltransferase, mitochondrial (Pgs1, Q8BHF7); Phosphatidate cytidylyltransferase 2 (Cds2, Q99L43); 1-acyl-sn-glycerol-3-phosphate acyltransferase epsilon (Agpat5, Q9D1E8); Cardiolipin synthase (CMP-forming) (Crls1, Q80ZM8); Glycerol-3-phosphate dehydrogenase [NAD(+)], cytoplasmic (Gpd1, P13707)

## Metabolites
CDP-DG(18:1(9Z)/18:1(11Z)); CDP-DG(18:2(9Z,12Z)/22:6(4Z,7Z,10Z,13Z,16Z,19Z)); CL(18:1(9Z)/18:1(11Z)/18:2(9Z,12Z)/22:6(4Z,7Z,10Z,13Z,16Z,19Z)); Coenzyme A; Cytidine monophosphate; Cytidine triphosphate; Dihydroxyacetone phosphate; Glycerol 3-phosphate; Hydrogen Ion; LPA(18:1(9Z)/0:0); NAD; NADH; Oleoyl-CoA; PA(18:1(9Z)/18:1(11Z)); PG(18:1(9Z)/18:1(11Z)); PGP(18:1(9Z)/18:1(11Z)); Phosphate; Pyrophosphate; Water; cis-Vaccenoyl-CoA